Reactions with no subsystem in Synechococcus sp. (strain ATCC 27264 / PCC 7002 / PR-6)
Subsystem of Path2Models BMID000000140834, a genome-scale metabolic model of Synechococcus sp. (strain ATCC 27264 / PCC 7002 / PR-6). It holds 17 reactions and 23 genes.

1. succinate:acceptor oxidoreductase (MNXR56677_i), EC 1.3.99.1
   AH2 + fumarate(2-) ⇌ succinate(2-) + an oxidized electron acceptor  (intracellular)
   Genes: SYNPCC7002_A1094 or SYNPCC7002_A2569

2. O3-acetyl-L-serine:thiosulfate 2-amino-2-carboxyethyltransferase (reducing, L-cysteine-forming) (MNXR15807_i), EC 2.5.1.47, 2.5.1.49, 4.2.99.8
   H(+) + thioredoxin + trioxidosulfanidosulfate(1-) + O-acetyl-L-serine zwitterion ⇌ thioredoxin disulfide + acetate + L-cysteine zwitterion + HSO(3)(-)  (intracellular)
   Genes: SYNPCC7002_A0247 or SYNPCC7002_A0976

3. citrate oxaloacetate-lyase (forming acetate from the pro-S carboxymethyl group of citrate) (MNXR1171_i), EC 4.1.3.6
   citrate ⇌ acetate + oxaloacetate  (intracellular)
   Genes: SYNPCC7002_A2623

4. 2-Acetolactate pyruvate-lyase (carboxylating) (MNXR56370_i), EC 2.2.1.6
   pyruvate + 2-Hydroxyethyl-ThPP ⇌ H(+) + 2-acetyllactate + Thiamine diphosphate  (intracellular)
   Genes: SYNPCC7002_A2704 or SYNPCC7002_A2770 or SYNPCC7002_A2797

5. methanol:hydrogen-peroxide oxidoreductase (MNXR4427_i), EC 1.11.1.21, 1.11.1.6, 1.11.1.7
   2 H2O + formaldehyde ⇌ methanol + hydrogen peroxide  (intracellular)
   Genes: SYNPCC7002_A2422

6. citrate hydroxymutase (MNXR30608_i), EC 4.2.1.3
   isocitrate(3-) ⇌ citrate  (intracellular)
   Genes: SYNPCC7002_A1683

7. 2-oxoglutarate:[dihydrolipoyllysine-residue succinyltransferase]-lipoyllysine 2-oxidoreductase (decarboxylating, acceptor-succinylating) (MNXR48458_i), EC 1.2.4.2
   2 H(+) + 2-oxoglutarate + Enzyme N6-(lipoyl)lysine ⇌ CO(2) + [Dihydrolipoyllysine-residue succinyltransferase] S-succinyldihydrolipoyllysine  (intracellular)
   Genes: SYNPCC7002_A1126

8. pyruvate:NAD+ 2-oxidoreductase (CoA-acetylating) (MNXR4132_i), EC 1.2.1.-, 1.2.1.51, 1.2.4.1, 1.8.1.4, 2.3.1.12
   CoA + pyruvate + NAD(+) ⇌ NADH(2-) + CO(2) + acetyl-CoA(4-)  (intracellular)
   Genes: SYNPCC7002_A0110 or SYNPCC7002_A0353 or SYNPCC7002_A0655 or SYNPCC7002_A1126

9. Acetyl-CoA:carbon-dioxide ligase (ADP-forming) (MNXR48676_i), EC 6.4.1.2
   acetyl-CoA(4-) + Carboxybiotin-carboxyl-carrier protein ⇌ malonyl-CoA(5-) + Holo-[carboxylase]  (intracellular)
   Genes: SYNPCC7002_A0052 or SYNPCC7002_A0058 or SYNPCC7002_A2127 or SYNPCC7002_A2443

10. biotin-carboxyl-carrier-protein:carbon-dioxide ligase (ADP-forming) (MNXR48675_i), EC 6.3.4.14
   ATP + bicarbonate + Holo-[carboxylase] ⇌ Carboxybiotin-carboxyl-carrier protein + ADP + phosphate  (intracellular)
   Genes: SYNPCC7002_A2127 or SYNPCC7002_A0052 or SYNPCC7002_A0058 or SYNPCC7002_A2443

11. 2-Oxoglutarate dehydrogenase complex (MNXR595_i), EC 1.2.1.52, 1.2.4.2, 1.8.1.4, 2.3.1.61
   CoA + 2-oxoglutarate + NAD(+) ⇌ NADH(2-) + CO(2) + succinyl-CoA(5-)  (intracellular)
   Genes: SYNPCC7002_A1126

12. RXN-13158.c (MNXR5662_i), EC 1.1.1.85
   NAD(+) + (2R,3S)-3-isopropylmalate(2-) ⇌ NADH(2-) + CO(2) + 4-methyl-2-oxopentanoate  (intracellular)
   Genes: SYNPCC7002_A2354

13. L-Histidinol:NAD+ oxidoreductase (MNXR2968_i), EC 1.1.1.23
   3 H(+) + 2 NADH(2-) + L-histidine zwitterion ⇌ L-histidinol(1+) + H2O + 2 NAD(+)  (intracellular)
   Genes: SYNPCC7002_A2049

14. 3-isopropylmalate dehydratase (MNXR6217_i), EC 4.2.1.33
   (2S)-2-isopropylmalate(2-) ⇌ (2R,3S)-3-isopropylmalate(2-)  (intracellular)
   Genes: SYNPCC7002_A1353 or SYNPCC7002_A0456

15. BIOMASS_REACTION
   glycine + L-tyrosine zwitterion + L-aspartate(1-) + L-lysinium(1+) + L-threonine zwitterion + L-isoleucine zwitterion + L-leucine zwitterion + L-valine zwitterion + L-argininium(1+) + L-asparagine zwitterion + glutamate(1-) + L-glutamine zwitterion + L-proline + L-histidine zwitterion + L-alanine zwitterion + L-serine + L-cysteine zwitterion + L-methionine zwitterion + L-phenylalanine + L-tryptophan zwitterion + AMP + GMP(3-) + CMP + UMP(2-) + dAMP + dGMP(2-) + dCMP(2-) + dTMP + glycogen + ATP → ADP + phosphate + biomass  (biomass)

16. R07465 (MNXR17319_i)
   2-iminoacetate + C15815 + L-tyrosine zwitterion ⇌ 4-methyl-5-(2-phosphonatooxyethyl)thiazole(2-)  (intracellular)
   Genes: SYNPCC7002_A1826

17. R07464 (MNXR17318_i)
   4-methyl-5-(2-phosphonatooxyethyl)thiazole(2-) ⇌ C15815 + 1-deoxy-D-xylulose 5-phosphate(2-) + L-tyrosine zwitterion  (intracellular)
   Genes: SYNPCC7002_A1826

Genes: SYNPCC7002_A1094, SYNPCC7002_A2569, SYNPCC7002_A2127, SYNPCC7002_A0052, SYNPCC7002_A0058, SYNPCC7002_A2443, SYNPCC7002_A0247, SYNPCC7002_A0976, SYNPCC7002_A2704, SYNPCC7002_A2770, SYNPCC7002_A2797, SYNPCC7002_A2422, SYNPCC7002_A1826, SYNPCC7002_A1683, SYNPCC7002_A0110, SYNPCC7002_A0353, SYNPCC7002_A0655, SYNPCC7002_A1126, SYNPCC7002_A2623, SYNPCC7002_A2354, SYNPCC7002_A1353, SYNPCC7002_A0456, SYNPCC7002_A2049